LPL_RA8 (Devlin-Moyer/macaw): sucrose degradation IV (sucrose phosphorylase)
Organism: Lactiplantibacillus plantarum WCFS1
3 reactions and 5 genes.

1. alpha-phosphoglucomutase, EC 5.4.2.2
   alpha-D-glucopyranose 1-phosphate <=> D-glucose-6-phosphate  (system)
   Genes: lp_0764

2. phosphoglucose isomerase;glucose-6-phosphate isomerase;Glucose-6-phosphate isomerase;glucose 6-phosphate isomerase;phosphohexose isomerase, EC 5.3.1.9
   D-glucose-6-phosphate <=> beta-D-fructofuranose 6-phosphate  (system)
   Genes: lp_2502

3. manno(fructo)kinase;fructokinase;ATP:D-fructose 6-phosphotransferase, EC 2.7.1.4
   ATP + beta-D-fructofuranose => ADP + beta-D-fructofuranose 6-phosphate + H+  (system)
   Genes: lp_0184 or lp_3630 or lp_3637

Genes: lp_0764, lp_2502, lp_0184, lp_3630, lp_3637